# Cardiolipin Biosynthesis CL(22:5(4Z,7Z,10Z,13Z,16Z)/14:0/22:5(7Z,10Z,13Z,16Z,19Z)/20:2(11Z,14Z)) (SMP0229719)

Organism: Homo sapiens
Category: Metabolite Pathway / Metabolic

## Summary
Cardiolipin (CL) is an important component of the inner mitochondrial membrane where it constitutes about 20% of the total lipid composition. It is essential for the optimal function of numerous enzymes that are involved in mitochondrial energy metabolism (Wikipedia). Cardiolipin biosynthesis occurs mainly in the mitochondria, but there also exists an alternative synthesis route for CDP-diacylglycerol that takes place in the endoplasmic reticulum. This second route may supplement this pathway. All membrane-localized enzymes are coloured dark green in the image. First, dihydroxyacetone phosphate (or glycerone phosphate) from glycolysis is used by the cytosolic enzyme glycerol-3-phosphate dehydrogenase [NAD(+)] to synthesize sn-glycerol 3-phosphate. Second, the mitochondrial outer membrane enzyme glycerol-3-phosphate acyltransferase esterifies an acyl-group to the sn-1 position of sn-glycerol 3-phosphate to form 1-acyl-sn-glycerol 3-phosphate (lysophosphatidic acid or LPA). Third, the enzyme 1-acyl-sn-glycerol-3-phosphate acyltransferase converts LPA into phosphatidic acid (PA or 1,2-diacyl-sn-glycerol 3-phosphate) by esterifying an acyl-group to the sn-2 position of the glycerol backbone. PA is then transferred to the inner mitochondrial membrane to continue cardiolipin synthesis. Fourth, magnesium-dependent phosphatidate cytidylyltransferase catalyzes the conversion of PA into CDP-diacylglycerol. Fifth, CDP-diacylglycerol--glycerol-3-phosphate 3-phosphatidyltransferase synthesizes phosphatidylglycerophosphate (PGP). Sixth, phosphatidylglycerophosphatase and protein-tyrosine phosphatase dephosphorylates PGP to form phosphatidylglycerol (PG). Last, cardiolipin synthase catalyzes the synthesis of cardiolipin by transferring a phosphatidyl group from a second CDP-diacylglycerol to PG. It requires a divalent metal cation cofactor.

## Reactions among these elements
1. Dihydroxyacetone phosphate + NADH => Glycerol 3-phosphate + NAD; catalyst: Glycerol-3-phosphate dehydrogenase [NAD(+)], cytoplasmic (GPD1)
2. Osbondoyl-CoA + Glycerol 3-phosphate => Coenzyme A + LysoPA(22:5(4Z,7Z,10Z,13Z,16Z)/0:0); catalyst: Glycerol-3-phosphate acyltransferase (GPAM)

## Proteins
Glycerol-3-phosphate dehydrogenase [NAD(+)], cytoplasmic (GPD1, P21695); 1-Acyl-sn-glycerol-3-phosphate acyltransferase epsilon (AGPAT5, Q9NUQ2); Phosphatidate cytidylyltransferase 2 (CDS2, O95674); CDP-diacylglycerol--glycerol-3-phosphate 3-phosphatidyltransferase, mitochondrial (PGS1, Q32NB8); Phosphatidylglycerophosphatase and protein-tyrosine phosphatase 1 (PTPMT1, Q8WUK0); Cardiolipin synthase (CRLS1, Q9UJA2); Glycerol-3-phosphate acyltransferase

## Genes in the diagram
GPAM

## Metabolites
Coenzyme A; Cytidine monophosphate; Cytidine triphosphate; Dihydroxyacetone phosphate; Glycerol 3-phosphate; Hydrogen Ion; LysoPA(22:5(4Z,7Z,10Z,13Z,16Z)/0:0); NAD; NADH; Osbondoyl-CoA; PA(22:5(4Z,7Z,10Z,13Z,16Z)/14:0); PG(16:0/16:0); Phosphate; Pyrophosphate; Tetradecanoyl-CoA ; Water

## References
PMID 16678169, PMID 21173190, PMID 22409430, PMID 18238778, PMID 16460752, PMID 24549054, PMID 7772607, PMID 14702039, PMID 17974005